Glucosinolate biosynthesis in an organism or community that the file does not name
Subsystem of model_Cauris2020 (icakin/Candidas), a genome-scale metabolic model of an organism or community that the file does not name. It holds 4 reactions and 2 genes.

reaction | equation | compartment | EC | gene rule | PMID
L-Isoleucine + 2-Oxoglutarate <=> (S)-3-Methyl-2-oxopentanoic acid + L-Glutamate | C00407_L-Isoleucine + C00026_2-Oxoglutarate <=> C00671_(S)-3-Methyl-2-oxopentanoic acid + C00025_L-Glutamate | mitochondria | 2.6.1.42 | CJI97_001997 or CJI97_002228 | -
2-Oxoglutarate + L-Valine <=> L-Glutamate + 3-Methyl-2-oxobutanoic acid | C00026_2-Oxoglutarate + C00183_L-Valine <=> C00025_L-Glutamate + C00141_3-Methyl-2-oxobutanoic acid | mitochondria | 2.6.1.6, 2.6.1.42 | CJI97_002228 or CJI97_001997 | -
2-Oxoglutarate + L-Valine <=> L-Glutamate + 3-Methyl-2-oxobutanoic acid | C00183_L-Valine + C00026_2-Oxoglutarate <=> C00141_3-Methyl-2-oxobutanoic acid + C00025_L-Glutamate | cytoplasmic | 2.6.1.42, 2.6.1.6 | CJI97_001997 or CJI97_002228 | -
L-Leucine + 2-Oxoglutarate <=> 4-Methyl-2-oxopentanoate + L-Glutamate | C00123_L-Leucine + C00026_2-Oxoglutarate <=> C00233_4-Methyl-2-oxopentanoate + C00025_L-Glutamate | cytoplasmic | 2.6.1.42, 2.6.1.67, 2.6.1.6 | CJI97_002228 or CJI97_001997 | -

Genes: CJI97_001997, CJI97_002228